A KEGG organism pathway
Organism: Rhizoctonia solani (Eukaryotes > Fungi > Basidiomycetes > Agaricomycetes)
The steps and any description are KEGG's general ones. This genome's genes are matched to them by orthology.
Only part of this genome's gene assignments is listed here. (part 1 of 3)

Reaction sequence 1
(1) Pyruvate <=> (S)-2-Acetolactate. (S)-2-Acetolactate + CO2 <=> 2 Pyruvate (R00226, EC 2.2.1.6). Catalysed by acetolactate synthase I/II/III large subunit: RhiXN_04118; acetolactate synthase I/III small subunit: RhiXN_10474.
(2) (S)-2-Acetolactate <=> 3-Hydroxy-3-methyl-2-oxobutanoic acid (R05071, EC 1.1.1.86). Catalysed by ketol-acid reductoisomerase: RhiXN_02782.
(3) 3-Hydroxy-3-methyl-2-oxobutanoic acid <=> (R)-2,3-Dihydroxy-3-methylbutanoate. (R)-2,3-Dihydroxy-3-methylbutanoate + NADP+ <=> 3-Hydroxy-3-methyl-2-oxobutanoic acid + NADPH + H+ (R04440, EC 1.1.1.86). Catalysed by ketol-acid reductoisomerase: RhiXN_02782.
Alternative to steps 2-3: (S)-2-Acetolactate => (R)-2,3-Dihydroxy-3-methylbutanoate. (R)-2,3-Dihydroxy-3-methylbutanoate + NADP+ <=> (S)-2-Acetolactate + NADPH + H+ (R04439, EC 1.1.1.86). Catalysed by ketol-acid reductoisomerase: RhiXN_02782.
(4) (R)-2,3-Dihydroxy-3-methylbutanoate <=> 3-Methyl-2-oxobutanoic acid. (R)-2,3-Dihydroxy-3-methylbutanoate <=> 3-Methyl-2-oxobutanoic acid + H2O (R04441, EC 4.2.1.9). Catalysed by dihydroxy-acid dehydratase: RhiXN_06008, RhiXN_09193.
(5) 3-Methyl-2-oxobutanoic acid <=> L-Valine. L-Valine + 2-Oxoglutarate <=> 3-Methyl-2-oxobutanoic acid + L-Glutamate (R01214, EC 2.6.1.42). Catalysed by branched-chain amino acid aminotransferase: RhiXN_01015, RhiXN_01084.
(6) New starting compound: 2-Oxobutanoate <=> (S)-2-Aceto-2-hydroxybutanoate. Pyruvate + 2-Oxobutanoate <=> (S)-2-Aceto-2-hydroxybutanoate + CO2 (R08648, EC 2.2.1.6). Catalysed by acetolactate synthase I/II/III large subunit: RhiXN_04118; acetolactate synthase I/III small subunit: RhiXN_10474.
(7) (S)-2-Aceto-2-hydroxybutanoate <=> (R)-3-Hydroxy-3-methyl-2-oxopentanoate (R05069, EC 1.1.1.86). Catalysed by ketol-acid reductoisomerase: RhiXN_02782.
(8) (R)-3-Hydroxy-3-methyl-2-oxopentanoate <=> (R)-2,3-Dihydroxy-3-methylpentanoate. (R)-2,3-Dihydroxy-3-methylpentanoate + NADP+ <=> (R)-3-Hydroxy-3-methyl-2-oxopentanoate + NADPH + H+ (R05068, EC 1.1.1.86). Catalysed by ketol-acid reductoisomerase: RhiXN_02782.
(9) (R)-2,3-Dihydroxy-3-methylpentanoate <=> (S)-3-Methyl-2-oxopentanoic acid. (R)-2,3-Dihydroxy-3-methylpentanoate <=> (S)-3-Methyl-2-oxopentanoic acid + H2O (R05070, EC 4.2.1.9). Catalysed by dihydroxy-acid dehydratase: RhiXN_06008, RhiXN_09193.
(10) (S)-3-Methyl-2-oxopentanoic acid <=> L-Isoleucine. L-Isoleucine + 2-Oxoglutarate <=> (S)-3-Methyl-2-oxopentanoic acid + L-Glutamate (R02199, EC 2.6.1.42). Catalysed by branched-chain amino acid aminotransferase: RhiXN_01015, RhiXN_01084.

Reaction sequence 2
(1) Phosphoenolpyruvate + D-Erythrose 4-phosphate <=> 2-Dehydro-3-deoxy-D-arabino-heptonate 7-phosphate. Phosphoenolpyruvate + D-Erythrose 4-phosphate + H2O <=> 2-Dehydro-3-deoxy-D-arabino-heptonate 7-phosphate + Orthophosphate (R01826, EC 2.5.1.54). Catalysed by 3-deoxy-7-phosphoheptulonate synthase: RhiXN_01682, RhiXN_09421, RhiXN_12016.
(2) 2-Dehydro-3-deoxy-D-arabino-heptonate 7-phosphate <=> 3-Dehydroquinate. 2-Dehydro-3-deoxy-D-arabino-heptonate 7-phosphate <=> 3-Dehydroquinate + Orthophosphate (R03083, EC 4.2.3.4). Catalysed by pentafunctional AROM polypeptide: RhiXN_05799.
(3) 3-Dehydroquinate <=> 3-Dehydroshikimate. 3-Dehydroquinate <=> 3-Dehydroshikimate + H2O (R03084, EC 4.2.1.10). Catalysed by pentafunctional AROM polypeptide: RhiXN_05799.
(4) 3-Dehydroshikimate <=> Shikimate. Shikimate + NADP+ <=> 3-Dehydroshikimate + NADPH + H+ (R02413, EC 1.1.1.25). Catalysed by pentafunctional AROM polypeptide: RhiXN_05799.
(5) Shikimate <=> Shikimate 3-phosphate. ATP + Shikimate <=> ADP + Shikimate 3-phosphate (R02412, EC 2.7.1.71). Catalysed by pentafunctional AROM polypeptide: RhiXN_05799.
(6) Shikimate 3-phosphate <=> 5-O-(1-Carboxyvinyl)-3-phosphoshikimate. Phosphoenolpyruvate + Shikimate 3-phosphate <=> Orthophosphate + 5-O-(1-Carboxyvinyl)-3-phosphoshikimate (R03460, EC 2.5.1.19). Catalysed by pentafunctional AROM polypeptide: RhiXN_05799.
(7) 5-O-(1-Carboxyvinyl)-3-phosphoshikimate <=> Chorismate. 5-O-(1-Carboxyvinyl)-3-phosphoshikimate <=> Chorismate + Orthophosphate (R01714, EC 4.2.3.5). Catalysed by chorismate synthase: RhiXN_00365.

Reaction sequence 3
(1) Chorismate <=> Anthranilate. Chorismate + Ammonia <=> Anthranilate + Pyruvate + H2O (R00985, EC 4.1.3.27). Catalysed by anthranilate synthase component I: RhiXN_01881; anthranilate synthase / indole-3-glycerol phosphate synthase / phosphoribosylanthranilate isomerase: RhiXN_07285. Alternatively: Chorismate + L-Glutamine <=> Anthranilate + Pyruvate + L-Glutamate (R00986, EC 4.1.3.27). Catalysed by anthranilate synthase component I: RhiXN_01881; anthranilate synthase / indole-3-glycerol phosphate synthase / phosphoribosylanthranilate isomerase: RhiXN_07285.
(2) Anthranilate <=> N-(5-Phospho-D-ribosyl)anthranilate. N-(5-Phospho-D-ribosyl)anthranilate + Diphosphate <=> Anthranilate + 5-Phospho-alpha-D-ribose 1-diphosphate (R01073, EC 2.4.2.18). Catalysed by anthranilate phosphoribosyltransferase: RhiXN_08888.
(3) N-(5-Phospho-D-ribosyl)anthranilate <=> 1-(2-Carboxyphenylamino)-1-deoxy-D-ribulose 5-phosphate (R03509, EC 5.3.1.24). Catalysed by anthranilate synthase / indole-3-glycerol phosphate synthase / phosphoribosylanthranilate isomerase: RhiXN_07285.
(4) 1-(2-Carboxyphenylamino)-1-deoxy-D-ribulose 5-phosphate <=> Indoleglycerol phosphate. 1-(2-Carboxyphenylamino)-1-deoxy-D-ribulose 5-phosphate <=> Indoleglycerol phosphate + CO2 + H2O (R03508, EC 4.1.1.48). Catalysed by anthranilate synthase / indole-3-glycerol phosphate synthase / phosphoribosylanthranilate isomerase: RhiXN_07285.
(5) Indoleglycerol phosphate <=> L-Tryptophan. L-Serine + Indoleglycerol phosphate <=> L-Tryptophan + D-Glyceraldehyde 3-phosphate + H2O (R02722, EC 4.2.1.20). Catalysed by tryptophan synthase: RhiXN_02214.

Reaction sequence 4
(1) Acetyl-CoA + Oxaloacetate <=> Citrate. Citrate + CoA <=> Acetyl-CoA + H2O + Oxaloacetate (R00351, EC 2.3.3.1, 2.3.3.5). Catalysed by citrate synthase: RhiXN_03042, RhiXN_03296; 2-methylcitrate synthase: RhiXN_02080.
(2) Citrate <=> cis-Aconitate. Citrate <=> cis-Aconitate + H2O (R01325, EC 4.2.1.3). Catalysed by aconitate hydratase: RhiXN_11954.
(3) cis-Aconitate <=> Isocitrate. Isocitrate <=> cis-Aconitate + H2O (R01900, EC 4.2.1.3). Catalysed by aconitate hydratase: RhiXN_11954.
(4) Isocitrate <=> Glyoxylate. Isocitrate <=> Succinate + Glyoxylate (R00479, EC 4.1.3.1). Catalysed by isocitrate/methylisocitrate lyase: RhiXN_02109, RhiXN_11624.
(5) Acetyl-CoA + Glyoxylate <=> (S)-Malate. (S)-Malate + CoA <=> Acetyl-CoA + H2O + Glyoxylate (R00472, EC 2.3.3.9). Catalysed by malate synthase: RhiXN_05902.
(6) (S)-Malate <=> Oxaloacetate. (S)-Malate + NAD+ <=> Oxaloacetate + NADH + H+ (R00342, EC 1.1.1.37). Catalysed by malate dehydrogenase: RhiXN_12019.

Reaction sequence 5
(1) 3-Methyl-2-oxobutanoic acid + Acetyl-CoA <=> alpha-Isopropylmalate. alpha-Isopropylmalate + CoA <=> Acetyl-CoA + 3-Methyl-2-oxobutanoic acid + H2O (R01213, EC 2.3.3.13). Catalysed by 2-isopropylmalate synthase: RhiXN_01962.
(2) alpha-Isopropylmalate <=> (2R,3S)-3-Isopropylmalate. alpha-Isopropylmalate <=> 2-Isopropylmaleate + H2O (R03968, EC 4.2.1.33). Catalysed by 3-isopropylmalate dehydratase: RhiXN_04503. Then: (2R,3S)-3-Isopropylmalate <=> 2-Isopropylmaleate + H2O (R04001, EC 4.2.1.33). Catalysed by 3-isopropylmalate dehydratase: RhiXN_04503.
(3) (2R,3S)-3-Isopropylmalate => 4-Methyl-2-oxopentanoate. (2R,3S)-3-Isopropylmalate + NAD+ <=> (2S)-2-Isopropyl-3-oxosuccinate + NADH + H+ (R04426, EC 1.1.1.85). Catalysed by 3-isopropylmalate dehydrogenase: RhiXN_04558. Then: 4-Methyl-2-oxopentanoate + CO2 <=> (2S)-2-Isopropyl-3-oxosuccinate (R01652). Non-enzymatic.

Reaction sequence 6 (genes listed for only part of it)
(1) trans,trans-Farnesyl diphosphate <=> Presqualene diphosphate. 2 trans,trans-Farnesyl diphosphate <=> Diphosphate + Presqualene diphosphate (R00702, EC 2.5.1.21). Catalysed by farnesyl-diphosphate farnesyltransferase: RhiXN_04778.
(2) Presqualene diphosphate <=> Squalene. Presqualene diphosphate + NADPH + H+ <=> Diphosphate + Squalene + NADP+ (R02872, EC 2.5.1.21). Catalysed by farnesyl-diphosphate farnesyltransferase: RhiXN_04778.
(3) Squalene <=> (S)-2,3-Epoxysqualene. Squalene + Oxygen + [Reduced NADPH---hemoprotein reductase] <=> (S)-2,3-Epoxysqualene + [Oxidized NADPH---hemoprotein reductase] + H2O (R02874, EC 1.14.14.17). Catalysed by squalene monooxygenase: RhiXN_04699.
(4) (S)-2,3-Epoxysqualene <=> Lanosterol (R03199, EC 5.4.99.7). Catalysed by lanosterol synthase: RhiXN_05057.
(5) Lanosterol <=> 4,4-Dimethyl-5alpha-cholesta-8,14,24-trien-3beta-ol. Lanosterol + 3 [Reduced NADPH---hemoprotein reductase] + 3 Oxygen <=> 4,4-Dimethyl-5alpha-cholesta-8,14,24-trien-3beta-ol + Formate + 3 [Oxidized NADPH---hemoprotein reductase] + 4 H2O (R05640, EC 1.14.14.154). Catalysed by sterol 14alpha-demethylase: RhiXN_02876.
(6) 4,4-Dimethyl-5alpha-cholesta-8,14,24-trien-3beta-ol <=> 14-Demethyllanosterol. 14-Demethyllanosterol + NADP+ <=> 4,4-Dimethyl-5alpha-cholesta-8,14,24-trien-3beta-ol + NADPH + H+ (R05639, EC 1.3.1.70). Catalysed by Delta14-sterol reductase: RhiXN_08842.
(7) 14-Demethyllanosterol <=> 4alpha-Methylzymosterol-4-carboxylate. 14-Demethyllanosterol + 6 Ferrocytochrome b5 + 3 Oxygen + 6 H+ <=> 4alpha-Methylzymosterol-4-carboxylate + 6 Ferricytochrome b5 + 4 H2O (R07509, EC 1.14.18.9). Catalysed by methylsterol monooxygenase: RhiXN_05645.
(8) 4alpha-Methylzymosterol-4-carboxylate <=> 3-Keto-4-methylzymosterol. 4alpha-Methylzymosterol-4-carboxylate + NADP+ <=> 3-Keto-4-methylzymosterol + NADPH + H+ + CO2 (R07494, EC 1.1.1.170). Catalysed by sterol-4alpha-carboxylate 3-dehydrogenase (decarboxylating): RhiXN_11495.
(9) 3-Keto-4-methylzymosterol <=> 4alpha-Methylzymosterol. 3-Keto-4-methylzymosterol + NADPH + H+ <=> 4alpha-Methylzymosterol + NADP+ (R07495, EC 1.1.1.270). Catalysed by 3-keto steroid reductase: RhiXN_04275.
(10) 4alpha-Methylzymosterol <=> 4alpha-Carboxy-5alpha-cholesta-8,24-dien-3beta-ol. 4alpha-Methylzymosterol + 6 Ferrocytochrome b5 + 3 Oxygen + 6 H+ <=> 4alpha-Carboxy-5alpha-cholesta-8,24-dien-3beta-ol + 6 Ferricytochrome b5 + 4 H2O (R12403, EC 1.14.18.9). Catalysed by methylsterol monooxygenase: RhiXN_05645.
(11) 4alpha-Carboxy-5alpha-cholesta-8,24-dien-3beta-ol <=> Zymosterone. 4alpha-Carboxy-5alpha-cholesta-8,24-dien-3beta-ol + NADP+ <=> Zymosterone + NADPH + H+ + CO2 (R12404, EC 1.1.1.170). Catalysed by sterol-4alpha-carboxylate 3-dehydrogenase (decarboxylating): RhiXN_11495.
(12) Zymosterone <=> Zymosterol. Zymosterone + NADPH + H+ <=> Zymosterol + NADP+ (R12405, EC 1.1.1.270). Catalysed by 3-keto steroid reductase: RhiXN_04275.
(13) Zymosterol <=> Fecosterol. S-Adenosyl-L-methionine + Zymosterol <=> S-Adenosyl-L-homocysteine + Fecosterol (R04427, EC 2.1.1.41). Catalysed by sterol 24-C-methyltransferase: RhiXN_00557, RhiXN_05850.
(14) Fecosterol <=> Episterol (R07497). Catalysed by C-8 sterol isomerase: RhiXN_09724.
(15) Episterol <=> 5-Dehydroepisterol. Episterol + 2 Ferrocytochrome b5 + Oxygen + 2 H+ <=> 5-Dehydroepisterol + 2 Ferricytochrome b5 + 2 H2O (R07491, EC 1.14.19.20). Catalysed by Delta7-sterol 5-desaturase: RhiXN_02799.
(16) 5-Dehydroepisterol <=> Ergosta-5,7,22,24(28)-tetraen-3beta-ol. 5-Dehydroepisterol + NADPH + H+ + Oxygen <=> Ergosta-5,7,22,24(28)-tetraen-3beta-ol + NADP+ + 2 H2O (R07506, EC 1.14.19.41). Catalysed by sterol 22-desaturase: RhiXN_01858.
(17) Ergosta-5,7,22,24(28)-tetraen-3beta-ol <=> Ergosterol. Reaction R05641.
(18) Ergosterol => Vitamin D2. Ergosterol + hn <=> Vitamin D2 (R03677). Non-enzymatic.

Reaction sequence 7 (genes listed for only part of it)
(1) 5-Phospho-alpha-D-ribose 1-diphosphate <=> 1-(5-Phospho-D-ribosyl)-ATP. 1-(5-Phospho-D-ribosyl)-ATP + Diphosphate <=> ATP + 5-Phospho-alpha-D-ribose 1-diphosphate (R01071, EC 2.4.2.17). Catalysed by ATP phosphoribosyltransferase: RhiXN_08899.
(2) 1-(5-Phospho-D-ribosyl)-ATP <=> Phosphoribosyl-AMP. 1-(5-Phospho-D-ribosyl)-ATP + H2O <=> Phosphoribosyl-AMP + Diphosphate (R04035, EC 3.6.1.31). Catalysed by phosphoribosyl-ATP pyrophosphohydrolase / phosphoribosyl-AMP cyclohydrolase / histidinol dehydrogenase: RhiXN_04153.
(3) Phosphoribosyl-AMP <=> 5-(5-Phospho-D-ribosylaminoformimino)-1-(5-phosphoribosyl)-imidazole-4-carboxamide. Phosphoribosyl-AMP + H2O <=> 5-(5-Phospho-D-ribosylaminoformimino)-1-(5-phosphoribosyl)-imidazole-4-carboxamide (R04037, EC 3.5.4.19). Catalysed by phosphoribosyl-ATP pyrophosphohydrolase / phosphoribosyl-AMP cyclohydrolase / histidinol dehydrogenase: RhiXN_04153.
(4) 5-(5-Phospho-D-ribosylaminoformimino)-1-(5-phosphoribosyl)-imidazole-4-carboxamide <=> N-(5'-Phospho-D-1'-ribulosylformimino)-5-amino-1-(5''-phospho-D-ribosyl)-4-imidazolecarboxamide (R04640, EC 5.3.1.16). Catalysed by phosphoribosylformimino-5-aminoimidazole carboxamide ribotide isomerase: RhiXN_04340.
(5) N-(5'-Phospho-D-1'-ribulosylformimino)-5-amino-1-(5''-phospho-D-ribosyl)-4-imidazolecarboxamide <=> D-erythro-1-(Imidazol-4-yl)glycerol 3-phosphate. N-(5'-Phospho-D-1'-ribulosylformimino)-5-amino-1-(5''-phospho-D-ribosyl)-4-imidazolecarboxamide + L-Glutamine <=> D-erythro-1-(Imidazol-4-yl)glycerol 3-phosphate + 1-(5'-Phosphoribosyl)-5-amino-4-imidazolecarboxamide + L-Glutamate (R04558, EC 4.3.2.10). Catalysed by imidazole glycerol-phosphate synthase: RhiXN_00351.
(6) D-erythro-1-(Imidazol-4-yl)glycerol 3-phosphate <=> 3-(Imidazol-4-yl)-2-oxopropyl phosphate. D-erythro-1-(Imidazol-4-yl)glycerol 3-phosphate <=> 3-(Imidazol-4-yl)-2-oxopropyl phosphate + H2O (R03457, EC 4.2.1.19). Catalysed by imidazoleglycerol-phosphate dehydratase: RhiXN_02207.
(7) 3-(Imidazol-4-yl)-2-oxopropyl phosphate <=> L-Histidinol phosphate. L-Histidinol phosphate + 2-Oxoglutarate <=> 3-(Imidazol-4-yl)-2-oxopropyl phosphate + L-Glutamate (R03243, EC 2.6.1.9). Catalysed by histidinol-phosphate aminotransferase: RhiXN_08499.
(8) L-Histidinol phosphate <=> L-Histidinol. Reaction R03013.
(9) L-Histidinol <=> L-Histidinal. L-Histidinol + NAD+ <=> L-Histidinal + NADH + H+ (R03012, EC 1.1.1.23). Catalysed by phosphoribosyl-ATP pyrophosphohydrolase / phosphoribosyl-AMP cyclohydrolase / histidinol dehydrogenase: RhiXN_04153.
(10) L-Histidinal <=> L-Histidine. L-Histidinal + H2O + NAD+ <=> L-Histidine + NADH + H+ (R01163, EC 1.1.1.23). Catalysed by phosphoribosyl-ATP pyrophosphohydrolase / phosphoribosyl-AMP cyclohydrolase / histidinol dehydrogenase: RhiXN_04153.

Reaction sequence 8 (genes listed for only part of it)
(1) GTP <=> 2,5-Diamino-6-(5-phospho-D-ribosylamino)pyrimidin-4(3H)-one. GTP + 4 H2O <=> Formate + 2,5-Diamino-6-(5-phospho-D-ribosylamino)pyrimidin-4(3H)-one + 2 Orthophosphate (R00425, EC 3.5.4.25). Catalysed by GTP cyclohydrolase II: RhiXN_03898.
(2) 2,5-Diamino-6-(5-phospho-D-ribosylamino)pyrimidin-4(3H)-one <=> 5-Amino-6-(5'-phosphoribosylamino)uracil. Reaction R03459.
(3) 5-Amino-6-(5'-phosphoribosylamino)uracil <=> 5-Amino-6-(5'-phospho-D-ribitylamino)uracil. Reaction R03458.
(4) 5-Amino-6-(5'-phospho-D-ribitylamino)uracil <=> 5-Amino-6-(1-D-ribitylamino)uracil. Reaction R07280.
(5) New starting compound: D-Ribulose 5-phosphate <=> L-3,4-Dihydroxybutan-2-one 4-phosphate. D-Ribulose 5-phosphate <=> L-3,4-Dihydroxybutan-2-one 4-phosphate + Formate (R07281, EC 4.1.99.12). Catalysed by 3,4-dihydroxy 2-butanone 4-phosphate synthase: RhiXN_05110.
(6) 5-Amino-6-(1-D-ribitylamino)uracil + L-3,4-Dihydroxybutan-2-one 4-phosphate <=> 6,7-Dimethyl-8-(D-ribityl)lumazine. 5-Amino-6-(1-D-ribitylamino)uracil + L-3,4-Dihydroxybutan-2-one 4-phosphate <=> 6,7-Dimethyl-8-(D-ribityl)lumazine + 2 H2O + Orthophosphate (R04457, EC 2.5.1.78). Catalysed by 6,7-dimethyl-8-ribityllumazine synthase: RhiXN_04122.
(7) 6,7-Dimethyl-8-(D-ribityl)lumazine <=> Riboflavin. 2 6,7-Dimethyl-8-(D-ribityl)lumazine <=> Riboflavin + 5-Amino-6-(1-D-ribitylamino)uracil (R00066, EC 2.5.1.9). Catalysed by riboflavin synthase: RhiXN_09713.
(8) Riboflavin <=> FMN. ATP + Riboflavin <=> ADP + FMN (R00549, EC 2.7.1.26). Catalysed by riboflavin kinase: RhiXN_00901.
(9) FMN <=> FAD. ATP + FMN <=> Diphosphate + FAD (R00161, EC 2.7.7.2). Catalysed by FAD synthetase: RhiXN_11035.

Reaction sequence 9 (genes listed for only part of it)
(1) L-Glutamate <=> L-Glutamyl-tRNA(Glu). tRNA(Glu) + L-Glutamate + ATP <=> L-Glutamyl-tRNA(Glu) + Diphosphate + AMP (R05578, EC 6.1.1.17). Catalysed by glutamyl-tRNA synthetase: RhiXN_01188, RhiXN_01960.
(2) L-Glutamyl-tRNA(Glu) <=> (S)-4-Amino-5-oxopentanoate. Reaction R04109.
(3) (S)-4-Amino-5-oxopentanoate <=> 5-Aminolevulinate. Reaction R02272.
(4) 5-Aminolevulinate <=> Porphobilinogen. 2 5-Aminolevulinate <=> Porphobilinogen + 2 H2O (R00036, EC 4.2.1.24). Catalysed by porphobilinogen synthase: RhiXN_06188.
(5) Porphobilinogen <=> Hydroxymethylbilane. Reaction R00084.
(6) Hydroxymethylbilane <=> Uroporphyrinogen III. Reaction R03165.
(7) Uroporphyrinogen III <=> Coproporphyrinogen III. Uroporphyrinogen III <=> Coproporphyrinogen III + 4 CO2 (R03197, EC 4.1.1.37). Catalysed by uroporphyrinogen decarboxylase: RhiXN_03750.
(8) Coproporphyrinogen III <=> Protoporphyrinogen IX. Coproporphyrinogen III + Oxygen <=> Protoporphyrinogen IX + 2 CO2 + 2 H2O (R03220, EC 1.3.3.3). Catalysed by coproporphyrinogen III oxidase: RhiXN_10017.
(9) Protoporphyrinogen IX <=> Protoporphyrin. Protoporphyrinogen IX + 3 Oxygen <=> Protoporphyrin + 3 Hydrogen peroxide (R03222, EC 1.3.3.4). Catalysed by protoporphyrinogen/coproporphyrinogen III oxidase: RhiXN_06184.
(10) Protoporphyrin <=> Heme. Protoporphyrin + Fe2+ <=> Heme + 2 H+ (R00310, EC 4.98.1.1). Catalysed by protoporphyrin/coproporphyrin ferrochelatase: RhiXN_06611.

Reaction sequence 10
(1) L-Valine <=> 3-Methyl-2-oxobutanoic acid. Reaction R01214 (RhiXN_01015, RhiXN_01084), as in step 5 of reaction sequence 1.
(2) 3-Methyl-2-oxobutanoic acid <=> 2-Dehydropantoate. 5,10-Methylenetetrahydrofolate + 3-Methyl-2-oxobutanoic acid + H2O <=> Tetrahydrofolate + 2-Dehydropantoate (R01226, EC 2.1.2.11). Catalysed by 3-methyl-2-oxobutanoate hydroxymethyltransferase: RhiXN_07244.
(3) 2-Dehydropantoate <=> (R)-Pantoate. (R)-Pantoate + NADP+ <=> 2-Dehydropantoate + NADPH + H+ (R02472, EC 1.1.1.169). Catalysed by 2-dehydropantoate 2-reductase: RhiXN_11563.
(4) New starting compound: L-Aspartate <=> beta-Alanine. L-Aspartate <=> beta-Alanine + CO2 (R00489, EC 4.1.1.15). Catalysed by glutamate decarboxylase: RhiXN_08530.
(5) (R)-Pantoate + beta-Alanine <=> Pantothenate. ATP + (R)-Pantoate + beta-Alanine <=> AMP + Diphosphate + Pantothenate (R02473, EC 6.3.2.1). Catalysed by pantoate--beta-alanine ligase: RhiXN_12177.

Reaction sequence 11 (genes listed for only part of it)
(1) L-Aspartate <=> 4-Phospho-L-aspartate. ATP + L-Aspartate <=> ADP + 4-Phospho-L-aspartate (R00480, EC 2.7.2.4). Catalysed by aspartate kinase: RhiXN_08640.
(2) 4-Phospho-L-aspartate <=> L-Aspartate 4-semialdehyde. L-Aspartate 4-semialdehyde + Orthophosphate + NADP+ <=> 4-Phospho-L-aspartate + NADPH + H+ (R02291, EC 1.2.1.11). Catalysed by aspartate-semialdehyde dehydrogenase: RhiXN_04598.
(3) L-Aspartate 4-semialdehyde <=> L-Homoserine. L-Homoserine + NAD+ <=> L-Aspartate 4-semialdehyde + NADH + H+ (R01773, EC 1.1.1.3). Catalysed by homoserine dehydrogenase: RhiXN_00173. Alternatively: L-Homoserine + NADP+ <=> L-Aspartate 4-semialdehyde + NADPH + H+ (R01775, EC 1.1.1.3). Catalysed by homoserine dehydrogenase: RhiXN_00173.
(4) L-Homoserine <=> O-Phospho-L-homoserine. ATP + L-Homoserine <=> ADP + O-Phospho-L-homoserine (R01771, EC 2.7.1.39). Catalysed by homoserine kinase: RhiXN_01841.
(5) O-Phospho-L-homoserine <=> L-Threonine. Reaction R01466.

Reaction sequence 12 (genes listed for only part of it)
(1) Acetyl-CoA <=> Acetoacetyl-CoA. 2 Acetyl-CoA <=> CoA + Acetoacetyl-CoA (R00238, EC 2.3.1.16, 2.3.1.9). Catalysed by acetyl-CoA C-acetyltransferase: RhiXN_00873; acetyl-CoA acyltransferase 2: RhiXN_09637; acetyl-CoA acyltransferase 1: RhiXN_05406.
(2) Acetoacetyl-CoA + Acetyl-CoA <=> (S)-3-Hydroxy-3-methylglutaryl-CoA. (S)-3-Hydroxy-3-methylglutaryl-CoA + CoA <=> Acetyl-CoA + H2O + Acetoacetyl-CoA (R01978, EC 2.3.3.10). Catalysed by hydroxymethylglutaryl-CoA synthase: RhiXN_04658, RhiXN_04950.
(3) (S)-3-Hydroxy-3-methylglutaryl-CoA <=> (R)-Mevalonate. (R)-Mevalonate + CoA + 2 NADP+ <=> (S)-3-Hydroxy-3-methylglutaryl-CoA + 2 NADPH + 2 H+ (R02082, EC 1.1.1.34). Catalysed by hydroxymethylglutaryl-CoA reductase (NADPH): RhiXN_08428.
(4) (R)-Mevalonate <=> (R)-5-Phosphomevalonate. Reaction R02245.
(5) (R)-5-Phosphomevalonate <=> (R)-5-Diphosphomevalonate. ATP + (R)-5-Phosphomevalonate <=> ADP + (R)-5-Diphosphomevalonate (R03245, EC 2.7.4.2). Catalysed by phosphomevalonate kinase: RhiXN_06420.
(6) (R)-5-Diphosphomevalonate <=> Isopentenyl diphosphate. ATP + (R)-5-Diphosphomevalonate <=> ADP + Orthophosphate + Isopentenyl diphosphate + CO2 (R01121, EC 4.1.1.33). Catalysed by diphosphomevalonate decarboxylase: RhiXN_06266.
(7) Isopentenyl diphosphate <=> Dimethylallyl diphosphate. Reaction R01123.

Reaction sequence 13 (genes listed for only part of it)
(1) Ammonia <=> L-Glutamine. ATP + L-Glutamate + Ammonia <=> ADP + Orthophosphate + L-Glutamine (R00253, EC 6.3.1.2). Catalysed by glutamine synthetase: RhiXN_02287, RhiXN_04524.
(2) L-Glutamine <=> Carbamoyl phosphate. 2 ATP + L-Glutamine + HCO3- + H2O <=> 2 ADP + Orthophosphate + L-Glutamate + Carbamoyl phosphate (R00575, EC 6.3.5.5). Catalysed by carbamoyl-phosphate synthase large subunit: RhiXN_07420; carbamoyl-phosphate synthase small subunit: RhiXN_06553; carbamoyl-phosphate synthase / aspartate carbamoyltransferase: RhiXN_07705.
(3) Carbamoyl phosphate <=> L-Citrulline. Carbamoyl phosphate + L-Ornithine <=> Orthophosphate + L-Citrulline (R01398, EC 2.1.3.3). Catalysed by ornithine carbamoyltransferase: RhiXN_07753.
(4) L-Citrulline <=> N-(L-Arginino)succinate. ATP + L-Citrulline + L-Aspartate <=> AMP + Diphosphate + N-(L-Arginino)succinate (R01954, EC 6.3.4.5). Catalysed by argininosuccinate synthase: RhiXN_05180.
(5) N-(L-Arginino)succinate <=> L-Arginine. N-(L-Arginino)succinate <=> Fumarate + L-Arginine (R01086, EC 4.3.2.1). Catalysed by argininosuccinate lyase: RhiXN_02026.
(6) L-Arginine <=> CO2 + Ammonia. Reaction R13308.

Reaction sequence 14 (genes listed for only part of it)
(1) Chorismate <=> Prephenate (R01715, EC 5.4.99.5). Catalysed by chorismate mutase: RhiXN_09137.
(2) Prephenate <=> Phenylpyruvate. Reaction R01373.
(3) Phenylpyruvate <=> L-Phenylalanine. L-Phenylalanine + 2-Oxoglutarate <=> Phenylpyruvate + L-Glutamate (R00694, EC 2.6.1.1, 2.6.1.5, 2.6.1.57, 2.6.1.9). Catalysed by histidinol-phosphate aminotransferase: RhiXN_08499; aromatic amino acid aminotransferase I / 2-aminoadipate transaminase: RhiXN_04072; aspartate aminotransferase, cytoplasmic: RhiXN_02030; aspartate aminotransferase, mitochondrial: RhiXN_11552.

Further reactions
Cycloartenol <=> 24-Methylidenecycloartanol. Cycloartenol + S-Adenosyl-L-methionine <=> 24-Methylidenecycloartanol + S-Adenosyl-L-homocysteine (R07481, EC 2.1.1.41). Catalysed by sterol 24-C-methyltransferase: RhiXN_00557, RhiXN_05850.
Obtusifoliol <=> 4alpha-Methyl-5alpha-ergosta-8,14,24(28)-trien-3beta-ol. Obtusifoliol + 3 [Reduced NADPH---hemoprotein reductase] + 3 Oxygen <=> 4alpha-Methyl-5alpha-ergosta-8,14,24(28)-trien-3beta-ol + Formate + 3 [Oxidized NADPH---hemoprotein reductase] + 4 H2O (R05731, EC 1.14.14.154). Catalysed by sterol 14alpha-demethylase: RhiXN_02876.
4alpha-Methyl-5alpha-ergosta-8,14,24(28)-trien-3beta-ol <=> 4alpha-Methylfecosterol. 4alpha-Methyl-5alpha-ergosta-8,14,24(28)-trien-3beta-ol + NADPH + H+ <=> 4alpha-Methylfecosterol + NADP+ (R07483, EC 1.3.1.70). Catalysed by Delta14-sterol reductase: RhiXN_08842.
Delta7-Avenasterol <=> 5-Dehydroavenasterol. Delta7-Avenasterol + 2 Ferrocytochrome b5 + Oxygen + 2 H+ <=> 5-Dehydroavenasterol + 2 Ferricytochrome b5 + 2 H2O (R07486, EC 1.14.19.20). Catalysed by Delta7-sterol 5-desaturase: RhiXN_02799.
OPC8-CoA <=> trans-2-Enoyl-OPC8-CoA. OPC8-CoA + FAD <=> trans-2-Enoyl-OPC8-CoA + FADH2 (R07888, EC 1.3.3.6). Catalysed by acyl-CoA oxidase: RhiXN_08256.
3-Oxo-OPC8-CoA <=> OPC6-CoA. OPC6-CoA + Acetyl-CoA <=> CoA + 3-Oxo-OPC8-CoA (R07891, EC 2.3.1.16). Catalysed by acetyl-CoA acyltransferase 1: RhiXN_05406.
OPC6-CoA <=> trans-2-Enoyl-OPC6-CoA. OPC6-CoA + FAD <=> trans-2-Enoyl-OPC6-CoA + FADH2 (R07892, EC 1.3.3.6). Catalysed by acyl-CoA oxidase: RhiXN_08256.
3-Oxo-OPC6-CoA <=> OPC4-CoA. OPC4-CoA + Acetyl-CoA <=> CoA + 3-Oxo-OPC6-CoA (R07895, EC 2.3.1.16). Catalysed by acetyl-CoA acyltransferase 1: RhiXN_05406.
OPC4-CoA <=> trans-2-Enoyl-OPC4-CoA. OPC4-CoA + FAD <=> trans-2-Enoyl-OPC4-CoA + FADH2 (R07896, EC 1.3.3.6). Catalysed by acyl-CoA oxidase: RhiXN_08256.

The pathway described above: Biosynthesis of secondary metabolites - Rhizoctonia solani
KEGG pathway rsx01110
Class: Pathway map
